One subsystem of ArabidopsisCoreModel (emilpaulitz/PCM), a genome-scale metabolic model of Arabidopsis thaliana: 6 reactions and 10 genes.

1. amylase, EC 3.2.1.1, 3.2.1.2
   H2O + Starch, X+5 glucose units -> Starch, X+3 glucose units + Maltose  (chloroplast)
   Genes: (AMY3 and BAM6) or (AMY3 and BAM1) or (AMY3 and BAM2) or (AMY3 and BAM5) or (AMY3 and CT-BMY) or (AMY3 and BMY3)

2. disproportionating enzyme, EC 2.4.1.25
   Maltose + Starch, X+1 glucose units -> Starch, X+2 glucose units + D-Glucose  (chloroplast)
   Genes: DPE2 or DPE1

3. disproportionating enzyme, EC 2.4.1.25
   Starch, X+2 glucose units + Maltose -> Starch, X+3 glucose units + D-Glucose  (chloroplast)
   Genes: DPE2 or DPE1

4. amylase, EC 3.2.1.1, 3.2.1.2
   H2O + Starch, X+3 glucose units -> Maltose + Starch, X+1 glucose units  (chloroplast)
   Genes: (AMY3 and BAM6) or (AMY3 and BAM1) or (AMY3 and BAM2) or (AMY3 and BAM5) or (AMY3 and CT-BMY) or (AMY3 and BMY3)

5. disproportionating enzyme, EC 2.4.1.25
   2 Starch, X+3 glucose units -> D-Glucose + Starch, X+5 glucose units  (chloroplast)
   Genes: DPE2 or DPE1

6. (starch) phosphorylase, EC 3.2.1.1, 2.4.1.1
   Orthophosphate + Starch, X+2 glucose units -> Starch, X+1 glucose units + Glucose 1-phosphate  (chloroplast)
   Genes: AMY3 and PHS2

Subsystem: starch degradation,Starch and sucrose metabolism